Folate Metabolism in an organism or community that the file does not name
Subsystem of 1174_or_mb1_mdr_rdr_dp_mb2_lib_bz_fix (JorgeAEP/JorgeEspejel_MasterThesis), a genome-scale metabolic model of an organism or community that the file does not name. It holds 15 reactions and 21 genes.
The model file names no subsystems; reactions are grouped by the subsystem or pathway that their identifiers have in BiGG, VMH, KEGG or MetaCyc, so a group may be only a fragment of its pathway.

reaction | equation | compartment | EC | gene rule | PMID
Alkaline phosphatase  Dihydroneopterin | 2-Amino-4-hydroxy-6-(erythro-1,2,3-trihydroxypropyl)dihydropteridine triphosphate + 3 H2O -> Dihydroneopterin + 2 H+ + 3 Phosphate | cytosol | 3.1.3.1 | CMLODL_05361 | -
Folate reductase | Folate + NADPH + H+ -> 7,8-Dihydrofolate + NADP+ | cytosol | 1.5.1.3 | CMLODL_01765 | -
Glycolaldehyde dehydrogenase | Glycolaldehyde + H2O + NAD+ -> Glycolate + 2 H+ + NADH | cytosol | 1.2.1.21 | CMLODL_01866 or CMLODL_02127 or CMLODL_03476 or CMLODL_03500 or CMLODL_03522 | -
2-amino-4-hydroxy-6-hydroxymethyldihydropteridine diphosphokinase | 2 Amino 4 hydroxy 6 hydroxymethyl 7 8 dihydropteridine + ATP -> 2 Amino 4 hydroxy 6 hydroxymethyl 7 8 dihydropteridine diphosphate + AMP + H+ | cytosol | - | CMLODL_03708 | -
Dihydropteroate synthase | 2 Amino 4 hydroxy 6 hydroxymethyl 7 8 dihydropteridine diphosphate + 4-Aminobenzoate -> Dihydropteroate + Diphosphate | cytosol | 2.5.1.15 | CMLODL_02459 | -
Aminomethyltransferase | 5-Formyltetrahydrofolate + H+ -> H2O + 5,10-Methenyltetrahydrofolate | cytosol | 2.1.2.10 | CMLODL_01831 | -
Methenyltetrahydrofolate cyclohydrolase | H2O + 5,10-Methenyltetrahydrofolate <-> 10-Formyltetrahydrofolate + H+ | cytosol | 1.5.1.15, 3.5.4.9 | CMLODL_03002 | -
Formyltetrahydrofolate deformylase | 10-Formyltetrahydrofolate + H2O -> Formate + H+ + 5,6,7,8-Tetrahydrofolate | cytosol | 3.5.1.10 | CMLODL_04842 | -
Glycine Cleavage System | Glycine + NAD+ + 5,6,7,8-Tetrahydrofolate -> CO2 + 5,10-Methylenetetrahydrofolate + NADH + Ammonium | cytosol | 1.4.4.2, 1.8.1.4, 2.1.2.10 | (CMLODL_01829 and CMLODL_02987) or (CMLODL_01829 and CMLODL_02997) or (CMLODL_01829 and CMLODL_01830 and CMLODL_02997) or (CMLODL_01829 and CMLODL_01831 and CMLODL_02987) | -
Methylenetetrahydrofolate dehydrogenase (NADP) | 5,10-Methylenetetrahydrofolate + NADP+ <-> 5,10-Methenyltetrahydrofolate + NADPH | cytosol | 1.5.1.5 | CMLODL_03002 | -
Tetrahydrofolate aminomethyltransferase | H2O + 5,10-Methenyltetrahydrofolate -> 5-Formyltetrahydrofolate + H+ | cytosol | 2.1.2.10 | CMLODL_01977 | -
5 formethyltetrahydrofolate cyclo ligase | 5-Formyltetrahydrofolate + ATP -> ADP + 5,10-Methenyltetrahydrofolate + Phosphate | cytosol | 6.3.3.2 | CMLODL_04583 | -
Methylenetetrahydrofolate dehydrogenase  NAD | 5,10-Methylenetetrahydrofolate + NAD+ -> 5,10-Methenyltetrahydrofolate + NADH | cytosol | 1.5.1.15 | CMLODL_02431 | -
5,10-methylenetetrahydrofolate reductase (NADH) | 2 H+ + 5,10-Methylenetetrahydrofolate + NADH -> 5-Methyltetrahydrofolate + NAD+ | cytosol | 1.5.1.20 | CMLODL_04679 | -
5 10 methylenetetrahydrofolatereductase  NADPH | 2 H+ + 5,10-Methylenetetrahydrofolate + NADPH -> 5-Methyltetrahydrofolate + NADP+ | cytosol | 1.5.1.20 | CMLODL_01921 or CMLODL_04679 | -